# Fatty acid metabolism - Zerene cesonia (dogface butterfly)
KEGG pathway zce01212
Organism: Zerene cesonia (dogface butterfly) (Eukaryotes > Animals > Insects > Lepidoptera)
Genes are placed on KEGG's reference pathway by orthology. The organism may not use every step.
Class: Pathway map

Fatty acid biosynthesis, elongation (module M00083, complete in this genome):
(1) Acetyl-[acyl-carrier protein] + Malonyl-[acyl-carrier protein] => Acetoacetyl-[acp]. Acetyl-[acyl-carrier protein] + Malonyl-[acyl-carrier protein] <=> Acetoacetyl-[acp] + CO2 + Acyl-carrier protein (R04355, EC 2.3.1.179, 2.3.1.85). Catalysed by fatty acid synthase, animal type: FASN1 (119828244), FASN3 (119834958), 119835685, 119835701, 119835711, 119835720, 119835731; 3-oxoacyl-[acyl-carrier-protein] synthase II: 119835120.
(2) Acetoacetyl-[acp] => (3R)-3-Hydroxybutanoyl-[acyl-carrier protein]. (3R)-3-Hydroxybutanoyl-[acyl-carrier protein] + NADP+ <=> Acetoacetyl-[acp] + NADPH + H+ (R04533, EC 2.3.1.85). Catalysed by fatty acid synthase, animal type: FASN1, FASN3, 119835685, 119835701, 119835711, 119835720, 119835731.
(3) (3R)-3-Hydroxybutanoyl-[acyl-carrier protein] => But-2-enoyl-[acyl-carrier protein]. (3R)-3-Hydroxybutanoyl-[acyl-carrier protein] <=> But-2-enoyl-[acyl-carrier protein] + H2O (R04428, EC 2.3.1.85). Catalysed by fatty acid synthase, animal type: FASN1, FASN3, 119835685, 119835701, 119835711, 119835720, 119835731.
(4) But-2-enoyl-[acyl-carrier protein] => Butyryl-[acp]. Butyryl-[acp] + NADP+ <=> But-2-enoyl-[acyl-carrier protein] + NADPH + H+ (R04430, EC 2.3.1.85, 1.3.1.-). Catalysed by fatty acid synthase, animal type: FASN1, FASN3, 119835685, 119835701, 119835711, 119835720, 119835731; mitochondrial enoyl-[acyl-carrier protein] reductase / trans-2-enoyl-CoA reductase: 119840123.
(5) Butyryl-[acp] + Malonyl-[acyl-carrier protein] => 3-Oxohexanoyl-[acp]. Butyryl-[acp] + Malonyl-[acyl-carrier protein] <=> 3-Oxohexanoyl-[acp] + CO2 + Acyl-carrier protein (R04952, EC 2.3.1.179, 2.3.1.85). Catalysed by fatty acid synthase, animal type: FASN1, FASN3, 119835685, 119835701, 119835711, 119835720, 119835731; 3-oxoacyl-[acyl-carrier-protein] synthase II: 119835120.
(6) 3-Oxohexanoyl-[acp] => (3R)-3-Hydroxyhexanoyl-[acyl-carrier protein]. (3R)-3-Hydroxyhexanoyl-[acyl-carrier protein] + NADP+ <=> 3-Oxohexanoyl-[acp] + NADPH + H+ (R04953, EC 2.3.1.85). Catalysed by fatty acid synthase, animal type: FASN1, FASN3, 119835685, 119835701, 119835711, 119835720, 119835731.
(7) (3R)-3-Hydroxyhexanoyl-[acyl-carrier protein] => trans-Hex-2-enoyl-[acp]. (3R)-3-Hydroxyhexanoyl-[acyl-carrier protein] <=> trans-Hex-2-enoyl-[acp] + H2O (R04954, EC 2.3.1.85). Catalysed by fatty acid synthase, animal type: FASN1, FASN3, 119835685, 119835701, 119835711, 119835720, 119835731.
(8) trans-Hex-2-enoyl-[acp] => Hexanoyl-[acp]. Hexanoyl-[acp] + NADP+ <=> trans-Hex-2-enoyl-[acp] + NADPH + H+ (R04956, EC 2.3.1.85, 1.3.1.-). Catalysed by fatty acid synthase, animal type: FASN1, FASN3, 119835685, 119835701, 119835711, 119835720, 119835731; mitochondrial enoyl-[acyl-carrier protein] reductase / trans-2-enoyl-CoA reductase: 119840123.
(9) Hexanoyl-[acp] + Malonyl-[acyl-carrier protein] => 3-Oxooctanoyl-[acp]. Hexanoyl-[acp] + Malonyl-[acyl-carrier protein] <=> 3-Oxooctanoyl-[acp] + CO2 + Acyl-carrier protein (R04957, EC 2.3.1.179, 2.3.1.85). Catalysed by fatty acid synthase, animal type: FASN1, FASN3, 119835685, 119835701, 119835711, 119835720, 119835731; 3-oxoacyl-[acyl-carrier-protein] synthase II: 119835120.
(10) 3-Oxooctanoyl-[acp] => (3R)-3-Hydroxyoctanoyl-[acyl-carrier protein]. (3R)-3-Hydroxyoctanoyl-[acyl-carrier protein] + NADP+ <=> 3-Oxooctanoyl-[acp] + NADPH + H+ (R04536, EC 2.3.1.85). Catalysed by fatty acid synthase, animal type: FASN1, FASN3, 119835685, 119835701, 119835711, 119835720, 119835731.
(11) (3R)-3-Hydroxyoctanoyl-[acyl-carrier protein] => trans-Oct-2-enoyl-[acp]. (3R)-3-Hydroxyoctanoyl-[acyl-carrier protein] <=> trans-Oct-2-enoyl-[acp] + H2O (R04537, EC 2.3.1.85). Catalysed by fatty acid synthase, animal type: FASN1, FASN3, 119835685, 119835701, 119835711, 119835720, 119835731.
(12) trans-Oct-2-enoyl-[acp] => Octanoyl-[acp]. Octanoyl-[acp] + NADP+ <=> trans-Oct-2-enoyl-[acp] + NADPH + H+ (R04959, EC 2.3.1.85, 1.3.1.-). Catalysed by fatty acid synthase, animal type: FASN1, FASN3, 119835685, 119835701, 119835711, 119835720, 119835731; mitochondrial enoyl-[acyl-carrier protein] reductase / trans-2-enoyl-CoA reductase: 119840123.
(13) Octanoyl-[acp] + Malonyl-[acyl-carrier protein] => 3-Oxodecanoyl-[acp]. Octanoyl-[acp] + Malonyl-[acyl-carrier protein] <=> 3-Oxodecanoyl-[acp] + CO2 + Acyl-carrier protein (R04960, EC 2.3.1.179, 2.3.1.85). Catalysed by fatty acid synthase, animal type: FASN1, FASN3, 119835685, 119835701, 119835711, 119835720, 119835731; 3-oxoacyl-[acyl-carrier-protein] synthase II: 119835120.
(14) 3-Oxodecanoyl-[acp] => (3R)-3-Hydroxydecanoyl-[acyl-carrier protein]. (3R)-3-Hydroxydecanoyl-[acyl-carrier protein] + NADP+ <=> 3-Oxodecanoyl-[acp] + NADPH (R04534, EC 2.3.1.85). Catalysed by fatty acid synthase, animal type: FASN1, FASN3, 119835685, 119835701, 119835711, 119835720, 119835731.
(15) (3R)-3-Hydroxydecanoyl-[acyl-carrier protein] => trans-Dec-2-enoyl-[acp]. (3R)-3-Hydroxydecanoyl-[acyl-carrier protein] <=> trans-Dec-2-enoyl-[acp] + H2O (R04535, EC 2.3.1.85). Catalysed by fatty acid synthase, animal type: FASN1, FASN3, 119835685, 119835701, 119835711, 119835720, 119835731.
(16) trans-Dec-2-enoyl-[acp] => Decanoyl-[acp]. Decanoyl-[acp] + NADP+ <=> trans-Dec-2-enoyl-[acp] + NADPH + H+ (R04962, EC 2.3.1.85, 1.3.1.-). Catalysed by fatty acid synthase, animal type: FASN1, FASN3, 119835685, 119835701, 119835711, 119835720, 119835731; mitochondrial enoyl-[acyl-carrier protein] reductase / trans-2-enoyl-CoA reductase: 119840123.
(17) Decanoyl-[acp] + Malonyl-[acyl-carrier protein] => 3-Oxododecanoyl-[acp]. Decanoyl-[acp] + Malonyl-[acyl-carrier protein] <=> 3-Oxododecanoyl-[acp] + CO2 + Acyl-carrier protein (R04963, EC 2.3.1.179, 2.3.1.85). Catalysed by fatty acid synthase, animal type: FASN1, FASN3, 119835685, 119835701, 119835711, 119835720, 119835731; 3-oxoacyl-[acyl-carrier-protein] synthase II: 119835120.
(18) 3-Oxododecanoyl-[acp] => (3R)-3-Hydroxydodecanoyl-[acyl-carrier protein]. (3R)-3-Hydroxydodecanoyl-[acyl-carrier protein] + NADP+ <=> 3-Oxododecanoyl-[acp] + NADPH + H+ (R04964, EC 2.3.1.85). Catalysed by fatty acid synthase, animal type: FASN1, FASN3, 119835685, 119835701, 119835711, 119835720, 119835731.
(19) (3R)-3-Hydroxydodecanoyl-[acyl-carrier protein] => trans-Dodec-2-enoyl-[acp]. (3R)-3-Hydroxydodecanoyl-[acyl-carrier protein] <=> trans-Dodec-2-enoyl-[acp] + H2O (R04965, EC 2.3.1.85). Catalysed by fatty acid synthase, animal type: FASN1, FASN3, 119835685, 119835701, 119835711, 119835720, 119835731.
(20) trans-Dodec-2-enoyl-[acp] => Dodecanoyl-[acyl-carrier protein]. Dodecanoyl-[acyl-carrier protein] + NADP+ <=> trans-Dodec-2-enoyl-[acp] + NADPH + H+ (R04725, EC 2.3.1.85, 1.3.1.-). Catalysed by fatty acid synthase, animal type: FASN1, FASN3, 119835685, 119835701, 119835711, 119835720, 119835731; mitochondrial enoyl-[acyl-carrier protein] reductase / trans-2-enoyl-CoA reductase: 119840123.
(21) Dodecanoyl-[acyl-carrier protein] + Malonyl-[acyl-carrier protein] => 3-Oxotetradecanoyl-[acp]. Dodecanoyl-[acyl-carrier protein] + Malonyl-[acyl-carrier protein] <=> 3-Oxotetradecanoyl-[acp] + CO2 + Acyl-carrier protein (R04726, EC 2.3.1.179, 2.3.1.85). Catalysed by fatty acid synthase, animal type: FASN1, FASN3, 119835685, 119835701, 119835711, 119835720, 119835731; 3-oxoacyl-[acyl-carrier-protein] synthase II: 119835120.
(22) 3-Oxotetradecanoyl-[acp] => (3R)-3-Hydroxytetradecanoyl-[acyl-carrier protein]. (3R)-3-Hydroxytetradecanoyl-[acyl-carrier protein] + NADP+ <=> 3-Oxotetradecanoyl-[acp] + NADPH + H+ (R04566, EC 2.3.1.85). Catalysed by fatty acid synthase, animal type: FASN1, FASN3, 119835685, 119835701, 119835711, 119835720, 119835731.
(23) (3R)-3-Hydroxytetradecanoyl-[acyl-carrier protein] => trans-Tetradec-2-enoyl-[acp]. (3R)-3-Hydroxytetradecanoyl-[acyl-carrier protein] <=> trans-Tetradec-2-enoyl-[acp] + H2O (R04568, EC 2.3.1.85). Catalysed by fatty acid synthase, animal type: FASN1, FASN3, 119835685, 119835701, 119835711, 119835720, 119835731.
(24) trans-Tetradec-2-enoyl-[acp] => Tetradecanoyl-[acp]. Tetradecanoyl-[acp] + NADP+ <=> trans-Tetradec-2-enoyl-[acp] + NADPH + H+ (R04967, EC 2.3.1.85, 1.3.1.-). Catalysed by fatty acid synthase, animal type: FASN1, FASN3, 119835685, 119835701, 119835711, 119835720, 119835731; mitochondrial enoyl-[acyl-carrier protein] reductase / trans-2-enoyl-CoA reductase: 119840123.
(25) Tetradecanoyl-[acp] + Malonyl-[acyl-carrier protein] => 3-Oxohexadecanoyl-[acp]. Tetradecanoyl-[acp] + Malonyl-[acyl-carrier protein] <=> 3-Oxohexadecanoyl-[acp] + CO2 + Acyl-carrier protein (R04968, EC 2.3.1.179, 2.3.1.85). Catalysed by fatty acid synthase, animal type: FASN1, FASN3, 119835685, 119835701, 119835711, 119835720, 119835731; 3-oxoacyl-[acyl-carrier-protein] synthase II: 119835120.
(26) 3-Oxohexadecanoyl-[acp] => (3R)-3-Hydroxypalmitoyl-[acyl-carrier protein]. (3R)-3-Hydroxypalmitoyl-[acyl-carrier protein] + NADP+ <=> 3-Oxohexadecanoyl-[acp] + NADPH + H+ (R04543, EC 2.3.1.85). Catalysed by fatty acid synthase, animal type: FASN1, FASN3, 119835685, 119835701, 119835711, 119835720, 119835731.
(27) (3R)-3-Hydroxypalmitoyl-[acyl-carrier protein] => trans-Hexadec-2-enoyl-[acp]. (3R)-3-Hydroxypalmitoyl-[acyl-carrier protein] <=> trans-Hexadec-2-enoyl-[acp] + H2O (R04544, EC 2.3.1.85). Catalysed by fatty acid synthase, animal type: FASN1, FASN3, 119835685, 119835701, 119835711, 119835720, 119835731.
(28) trans-Hexadec-2-enoyl-[acp] => Hexadecanoyl-[acp]. Hexadecanoyl-[acp] + NADP+ <=> trans-Hexadec-2-enoyl-[acp] + NADPH + H+ (R04970, EC 2.3.1.85, 1.3.1.-). Catalysed by fatty acid synthase, animal type: FASN1, FASN3, 119835685, 119835701, 119835711, 119835720, 119835731; mitochondrial enoyl-[acyl-carrier protein] reductase / trans-2-enoyl-CoA reductase: 119840123.

beta-Oxidation (module M00087, complete in this genome):
(1) Palmitoyl-CoA => trans-Hexadec-2-enoyl-CoA. Palmitoyl-CoA + FAD <=> trans-Hexadec-2-enoyl-CoA + FADH2 (R01279, EC 1.3.3.6, 1.3.8.7, 1.3.8.9). Catalysed by acyl-CoA oxidase: 119829483, 119829556, 119829558, 119829689, 119829734, Acox3 (119835041), 119835132; acyl-CoA dehydrogenase: Mcad (119835431); very long chain acyl-CoA dehydrogenase: Acadvl (119829410).
(2) trans-Hexadec-2-enoyl-CoA <=> (S)-3-Hydroxyhexadecanoyl-CoA. (S)-3-Hydroxyhexadecanoyl-CoA <=> trans-Hexadec-2-enoyl-CoA + H2O (R04738, EC 4.2.1.17). Catalysed by enoyl-CoA hydratase: 119832263, 119832323; enoyl-CoA hydratase / long-chain 3-hydroxyacyl-CoA dehydrogenase: Mtpalpha (119839977).
(3) (S)-3-Hydroxyhexadecanoyl-CoA <=> 3-Oxopalmitoyl-CoA. (S)-3-Hydroxyhexadecanoyl-CoA + NAD+ <=> 3-Oxopalmitoyl-CoA + NADH + H+ (R04737, EC 1.1.1.211, 1.1.1.35). Catalysed by 3-hydroxyacyl-CoA dehydrogenase: 3HCD (119840115), 119840116; enoyl-CoA hydratase / long-chain 3-hydroxyacyl-CoA dehydrogenase: Mtpalpha.
(4) 3-Oxopalmitoyl-CoA <=> Tetradecanoyl-CoA + Acetyl-CoA. Tetradecanoyl-CoA + Acetyl-CoA <=> CoA + 3-Oxopalmitoyl-CoA (R03991, EC 2.3.1.16). Catalysed by acetyl-CoA acyltransferase 2: 119831596, yip2 (119831597), 119831950; acetyl-CoA acyltransferase: Mtpbeta (119836917).
(5) Tetradecanoyl-CoA => trans-Tetradec-2-enoyl-CoA. Tetradecanoyl-CoA + FAD <=> trans-Tetradec-2-enoyl-CoA + FADH2 (R03990, EC 1.3.3.6, 1.3.8.7, 1.3.8.9). Catalysed by acyl-CoA oxidase: 119829483, 119829556, 119829558, 119829689, 119829734, Acox3, 119835132; acyl-CoA dehydrogenase: Mcad; very long chain acyl-CoA dehydrogenase: Acadvl.
(6) trans-Tetradec-2-enoyl-CoA <=> (S)-3-Hydroxytetradecanoyl-CoA. (S)-3-Hydroxytetradecanoyl-CoA <=> trans-Tetradec-2-enoyl-CoA + H2O (R04740, EC 4.2.1.17). Catalysed by enoyl-CoA hydratase: 119832263, 119832323; enoyl-CoA hydratase / long-chain 3-hydroxyacyl-CoA dehydrogenase: Mtpalpha.
(7) (S)-3-Hydroxytetradecanoyl-CoA <=> 3-Oxotetradecanoyl-CoA. (S)-3-Hydroxytetradecanoyl-CoA + NAD+ <=> 3-Oxotetradecanoyl-CoA + NADH (R04739, EC 1.1.1.211, 1.1.1.35). Catalysed by 3-hydroxyacyl-CoA dehydrogenase: 3HCD, 119840116; enoyl-CoA hydratase / long-chain 3-hydroxyacyl-CoA dehydrogenase: Mtpalpha.
(8) 3-Oxotetradecanoyl-CoA <=> Lauroyl-CoA + Acetyl-CoA. Lauroyl-CoA + Acetyl-CoA <=> CoA + 3-Oxotetradecanoyl-CoA (R03858, EC 2.3.1.16). Catalysed by acetyl-CoA acyltransferase 2: 119831596, yip2, 119831950; acetyl-CoA acyltransferase: Mtpbeta.
(9) Lauroyl-CoA => 2-trans-Dodecenoyl-CoA. Lauroyl-CoA + FAD <=> 2-trans-Dodecenoyl-CoA + FADH2 (R03857, EC 1.3.3.6, 1.3.8.7). Catalysed by acyl-CoA oxidase: 119829483, 119829556, 119829558, 119829689, 119829734, Acox3, 119835132; acyl-CoA dehydrogenase: Mcad.
(10) 2-trans-Dodecenoyl-CoA <=> (S)-3-Hydroxydodecanoyl-CoA. (S)-3-Hydroxydodecanoyl-CoA <=> 2-trans-Dodecenoyl-CoA + H2O (R04170, EC 4.2.1.17). Catalysed by enoyl-CoA hydratase: 119832263, 119832323; enoyl-CoA hydratase / long-chain 3-hydroxyacyl-CoA dehydrogenase: Mtpalpha.
(11) (S)-3-Hydroxydodecanoyl-CoA <=> 3-Oxododecanoyl-CoA. (S)-3-Hydroxydodecanoyl-CoA + NAD+ <=> 3-Oxododecanoyl-CoA + NADH + H+ (R04741, EC 1.1.1.211, 1.1.1.35). Catalysed by 3-hydroxyacyl-CoA dehydrogenase: 3HCD, 119840116; enoyl-CoA hydratase / long-chain 3-hydroxyacyl-CoA dehydrogenase: Mtpalpha.
(12) 3-Oxododecanoyl-CoA <=> Decanoyl-CoA + Acetyl-CoA. Decanoyl-CoA + Acetyl-CoA <=> CoA + 3-Oxododecanoyl-CoA (R04742, EC 2.3.1.16). Catalysed by acetyl-CoA acyltransferase 2: 119831596, yip2, 119831950; acetyl-CoA acyltransferase: Mtpbeta.
(13) Decanoyl-CoA => trans-Dec-2-enoyl-CoA. Decanoyl-CoA + FAD <=> trans-Dec-2-enoyl-CoA + FADH2 (R04754, EC 1.3.3.6, 1.3.8.7). Catalysed by acyl-CoA oxidase: 119829483, 119829556, 119829558, 119829689, 119829734, Acox3, 119835132; acyl-CoA dehydrogenase: Mcad.
(14) trans-Dec-2-enoyl-CoA <=> (S)-Hydroxydecanoyl-CoA. (S)-Hydroxydecanoyl-CoA <=> trans-Dec-2-enoyl-CoA + H2O (R04744, EC 4.2.1.17). Catalysed by enoyl-CoA hydratase: 119832263, 119832323; enoyl-CoA hydratase / long-chain 3-hydroxyacyl-CoA dehydrogenase: Mtpalpha.
(15) (S)-Hydroxydecanoyl-CoA <=> 3-Oxodecanoyl-CoA. (S)-Hydroxydecanoyl-CoA + NAD+ <=> 3-Oxodecanoyl-CoA + NADH + H+ (R04743, EC 1.1.1.211, 1.1.1.35). Catalysed by 3-hydroxyacyl-CoA dehydrogenase: 3HCD, 119840116; enoyl-CoA hydratase / long-chain 3-hydroxyacyl-CoA dehydrogenase: Mtpalpha.
(16) 3-Oxodecanoyl-CoA <=> Octanoyl-CoA + Acetyl-CoA. Octanoyl-CoA + Acetyl-CoA <=> CoA + 3-Oxodecanoyl-CoA (R03778, EC 2.3.1.16). Catalysed by acetyl-CoA acyltransferase 2: 119831596, yip2, 119831950; acetyl-CoA acyltransferase: Mtpbeta.
(17) Octanoyl-CoA => trans-Oct-2-enoyl-CoA. Octanoyl-CoA + FAD <=> trans-Oct-2-enoyl-CoA + FADH2 (R03777, EC 1.3.3.6, 1.3.8.7). Catalysed by acyl-CoA oxidase: 119829483, 119829556, 119829558, 119829689, 119829734, Acox3, 119835132; acyl-CoA dehydrogenase: Mcad.
(18) trans-Oct-2-enoyl-CoA <=> (S)-3-Hydroxyoctanoyl-CoA. (S)-3-Hydroxyoctanoyl-CoA <=> trans-Oct-2-enoyl-CoA + H2O (R04746, EC 4.2.1.17). Catalysed by enoyl-CoA hydratase: 119832263, 119832323; enoyl-CoA hydratase / long-chain 3-hydroxyacyl-CoA dehydrogenase: Mtpalpha.
(19) (S)-3-Hydroxyoctanoyl-CoA <=> 3-Oxooctanoyl-CoA. (S)-3-Hydroxyoctanoyl-CoA + NAD+ <=> 3-Oxooctanoyl-CoA + NADH + H+ (R04745, EC 1.1.1.211, 1.1.1.35). Catalysed by 3-hydroxyacyl-CoA dehydrogenase: 3HCD, 119840116; enoyl-CoA hydratase / long-chain 3-hydroxyacyl-CoA dehydrogenase: Mtpalpha.
(20) 3-Oxooctanoyl-CoA <=> Hexanoyl-CoA + Acetyl-CoA. Hexanoyl-CoA + Acetyl-CoA <=> CoA + 3-Oxooctanoyl-CoA (R04747, EC 2.3.1.16). Catalysed by acetyl-CoA acyltransferase 2: 119831596, yip2, 119831950; acetyl-CoA acyltransferase: Mtpbeta.
(21) Hexanoyl-CoA => trans-Hex-2-enoyl-CoA. Hexanoyl-CoA + FAD <=> trans-Hex-2-enoyl-CoA + FADH2 (R04751, EC 1.3.3.6, 1.3.8.1, 1.3.8.5, 1.3.8.7). Catalysed by acyl-CoA oxidase: 119829483, 119829556, 119829558, 119829689, 119829734, Acox3, 119835132; butyryl-CoA dehydrogenase: Arc42 (119833277); acyl-CoA dehydrogenase: Mcad; short-chain 2-methylacyl-CoA dehydrogenase: Acade (119833809).
(22) trans-Hex-2-enoyl-CoA <=> (S)-Hydroxyhexanoyl-CoA. (S)-Hydroxyhexanoyl-CoA <=> trans-Hex-2-enoyl-CoA + H2O (R04749, EC 4.2.1.17). Catalysed by enoyl-CoA hydratase: 119832263, 119832323; enoyl-CoA hydratase / long-chain 3-hydroxyacyl-CoA dehydrogenase: Mtpalpha.
(23) (S)-Hydroxyhexanoyl-CoA <=> 3-Oxohexanoyl-CoA. (S)-Hydroxyhexanoyl-CoA + NAD+ <=> 3-Oxohexanoyl-CoA + NADH + H+ (R04748, EC 1.1.1.211, 1.1.1.35). Catalysed by 3-hydroxyacyl-CoA dehydrogenase: 3HCD, 119840116; enoyl-CoA hydratase / long-chain 3-hydroxyacyl-CoA dehydrogenase: Mtpalpha.
(24) 3-Oxohexanoyl-CoA <=> Butanoyl-CoA + Acetyl-CoA. Acetyl-CoA + Butanoyl-CoA <=> CoA + 3-Oxohexanoyl-CoA (R01177, EC 2.3.1.16, 2.3.1.9). Catalysed by acetyl-CoA C-acetyltransferase: Acat1 (119834128), 119836151; acetyl-CoA acyltransferase 2: 119831596, yip2, 119831950; acetyl-CoA acyltransferase: Mtpbeta.
(25) Butanoyl-CoA <=> Crotonoyl-CoA. Butanoyl-CoA + FAD <=> FADH2 + Crotonoyl-CoA (R01175, EC 1.3.3.6, 1.3.8.1, 1.3.8.7). Catalysed by acyl-CoA oxidase: 119829483, 119829556, 119829558, 119829689, 119829734, Acox3, 119835132; butyryl-CoA dehydrogenase: Arc42; acyl-CoA dehydrogenase: Mcad; short-chain 2-methylacyl-CoA dehydrogenase: Acade.
(26) Crotonoyl-CoA <=> (S)-3-Hydroxybutanoyl-CoA. (S)-3-Hydroxybutanoyl-CoA <=> Crotonoyl-CoA + H2O (R03026, EC 4.2.1.17). Catalysed by enoyl-CoA hydratase: 119832263, 119832323; enoyl-CoA hydratase / long-chain 3-hydroxyacyl-CoA dehydrogenase: Mtpalpha.
(27) (S)-3-Hydroxybutanoyl-CoA <=> Acetoacetyl-CoA. (S)-3-Hydroxybutanoyl-CoA + NAD+ <=> Acetoacetyl-CoA + NADH + H+ (R01975, EC 1.1.1.35). Catalysed by 3-hydroxyacyl-CoA dehydrogenase: 3HCD, 119840116.
(28) Acetoacetyl-CoA <=> Acetyl-CoA. 2 Acetyl-CoA <=> CoA + Acetoacetyl-CoA (R00238, EC 2.3.1.16, 2.3.1.9). Catalysed by acetyl-CoA C-acetyltransferase: Acat1, 119836151; acetyl-CoA acyltransferase 2: 119831596, yip2, 119831950; acetyl-CoA acyltransferase: Mtpbeta.

Fatty acid elongation in mitochondria (module M00085, complete in this genome):
(1) Acyl-CoA + Acetyl-CoA => 3-Oxoacyl-CoA. Acyl-CoA + Acetyl-CoA <=> CoA + 3-Oxoacyl-CoA (R00391, EC 2.3.1.16). Catalysed by acetyl-CoA acyltransferase 2: 119831596, yip2, 119831950; acetyl-CoA acyltransferase: Mtpbeta.
(2) 3-Oxoacyl-CoA => (3S)-3-Hydroxyacyl-CoA. (3S)-3-Hydroxyacyl-CoA + NAD+ <=> 3-Oxoacyl-CoA + NADH + H+ (R01778, EC 1.1.1.211, 1.1.1.35). Catalysed by 3-hydroxyacyl-CoA dehydrogenase: 3HCD, 119840116; enoyl-CoA hydratase / long-chain 3-hydroxyacyl-CoA dehydrogenase: Mtpalpha.
(3) (3S)-3-Hydroxyacyl-CoA => trans-2,3-Dehydroacyl-CoA. (3S)-3-Hydroxyacyl-CoA <=> trans-2,3-Dehydroacyl-CoA + H2O (R02685, EC 4.2.1.17). Catalysed by enoyl-CoA hydratase: 119832263, 119832323; enoyl-CoA hydratase / long-chain 3-hydroxyacyl-CoA dehydrogenase: Mtpalpha.
(4) trans-2,3-Dehydroacyl-CoA => Acyl-CoA. Acyl-CoA + NADP+ <=> trans-2,3-Dehydroacyl-CoA + NADPH + H+ (R07162, EC 1.3.1.38). Catalysed by mitochondrial enoyl-[acyl-carrier protein] reductase / trans-2-enoyl-CoA reductase: 119840123.
(5) From the substrate of step 1: Butanoyl-CoA + Acetyl-CoA <=> 3-Oxohexanoyl-CoA. Reaction R01177 (Acat1, 119836151, 119831596, yip2, 119831950, Mtpbeta), as in step 24 of module M00087.
(6) 3-Oxohexanoyl-CoA <=> (S)-Hydroxyhexanoyl-CoA. Reaction R04748 (3HCD, 119840116, Mtpalpha), as in step 23 of module M00087.
(7) (S)-Hydroxyhexanoyl-CoA <=> trans-Hex-2-enoyl-CoA. Reaction R04749 (119832263, 119832323, Mtpalpha), as in step 22 of module M00087.
(8) trans-Hex-2-enoyl-CoA => Hexanoyl-CoA. trans-Hex-2-enoyl-CoA + NADPH + H+ <=> Hexanoyl-CoA + NADP+ (R06985, EC 1.3.1.38). Catalysed by mitochondrial enoyl-[acyl-carrier protein] reductase / trans-2-enoyl-CoA reductase: 119840123.
(9) Hexanoyl-CoA + Acetyl-CoA <=> 3-Oxooctanoyl-CoA. Reaction R04747 (119831596, yip2, 119831950, Mtpbeta), as in step 20 of module M00087.
(10) 3-Oxooctanoyl-CoA <=> (S)-3-Hydroxyoctanoyl-CoA. Reaction R04745 (3HCD, 119840116, Mtpalpha), as in step 19 of module M00087.
(11) (S)-3-Hydroxyoctanoyl-CoA <=> trans-Oct-2-enoyl-CoA. Reaction R04746 (119832263, 119832323, Mtpalpha), as in step 18 of module M00087.
(12) trans-Oct-2-enoyl-CoA => Octanoyl-CoA. Octanoyl-CoA + NADP+ <=> trans-Oct-2-enoyl-CoA + NADPH + H+ (R03776, EC 1.3.1.38). Catalysed by mitochondrial enoyl-[acyl-carrier protein] reductase / trans-2-enoyl-CoA reductase: 119840123.
(13) Octanoyl-CoA + Acetyl-CoA <=> 3-Oxodecanoyl-CoA. Reaction R03778 (119831596, yip2, 119831950, Mtpbeta), as in step 16 of module M00087.
(14) 3-Oxodecanoyl-CoA <=> (S)-Hydroxydecanoyl-CoA. Reaction R04743 (3HCD, 119840116, Mtpalpha), as in step 15 of module M00087.
(15) (S)-Hydroxydecanoyl-CoA <=> trans-Dec-2-enoyl-CoA. Reaction R04744 (119832263, 119832323, Mtpalpha), as in step 14 of module M00087.
(16) trans-Dec-2-enoyl-CoA => Decanoyl-CoA. Decanoyl-CoA + NADP+ <=> trans-Dec-2-enoyl-CoA + NADPH + H+ (R04753, EC 1.3.1.38). Catalysed by mitochondrial enoyl-[acyl-carrier protein] reductase / trans-2-enoyl-CoA reductase: 119840123.
(17) Decanoyl-CoA + Acetyl-CoA <=> 3-Oxododecanoyl-CoA. Reaction R04742 (119831596, yip2, 119831950, Mtpbeta), as in step 12 of module M00087.
(18) 3-Oxododecanoyl-CoA <=> (S)-3-Hydroxydodecanoyl-CoA. Reaction R04741 (3HCD, 119840116, Mtpalpha), as in step 11 of module M00087.
(19) (S)-3-Hydroxydodecanoyl-CoA <=> 2-trans-Dodecenoyl-CoA. Reaction R04170 (119832263, 119832323, Mtpalpha), as in step 10 of module M00087.
(20) 2-trans-Dodecenoyl-CoA => Lauroyl-CoA. Lauroyl-CoA + NADP+ <=> 2-trans-Dodecenoyl-CoA + NADPH + H+ (R03856, EC 1.3.1.38). Catalysed by mitochondrial enoyl-[acyl-carrier protein] reductase / trans-2-enoyl-CoA reductase: 119840123.
(21) Lauroyl-CoA + Acetyl-CoA <=> 3-Oxotetradecanoyl-CoA. Reaction R03858 (119831596, yip2, 119831950, Mtpbeta), as in step 8 of module M00087.
(22) 3-Oxotetradecanoyl-CoA <=> (S)-3-Hydroxytetradecanoyl-CoA. Reaction R04739 (3HCD, 119840116, Mtpalpha), as in step 7 of module M00087.
(23) (S)-3-Hydroxytetradecanoyl-CoA <=> trans-Tetradec-2-enoyl-CoA. Reaction R04740 (119832263, 119832323, Mtpalpha), as in step 6 of module M00087.
(24) trans-Tetradec-2-enoyl-CoA => Tetradecanoyl-CoA. Tetradecanoyl-CoA + NADP+ <=> trans-Tetradec-2-enoyl-CoA + NADPH + H+ (R03989, EC 1.3.1.38). Catalysed by mitochondrial enoyl-[acyl-carrier protein] reductase / trans-2-enoyl-CoA reductase: 119840123.
(25) Tetradecanoyl-CoA + Acetyl-CoA <=> 3-Oxopalmitoyl-CoA. Reaction R03991 (119831596, yip2, 119831950, Mtpbeta), as in step 4 of module M00087.
(26) 3-Oxopalmitoyl-CoA <=> (S)-3-Hydroxyhexadecanoyl-CoA. Reaction R04737 (3HCD, 119840116, Mtpalpha), as in step 3 of module M00087.
(27) (S)-3-Hydroxyhexadecanoyl-CoA <=> trans-Hexadec-2-enoyl-CoA. Reaction R04738 (119832263, 119832323, Mtpalpha), as in step 2 of module M00087.
(28) trans-Hexadec-2-enoyl-CoA => Palmitoyl-CoA. Palmitoyl-CoA + NADP+ <=> trans-Hexadec-2-enoyl-CoA + NADPH + H+ (R01278, EC 1.3.1.38). Catalysed by mitochondrial enoyl-[acyl-carrier protein] reductase / trans-2-enoyl-CoA reductase: 119840123.

beta-Oxidation, peroxisome, VLCFA (module M00861, complete in this genome):
(1) (6Z,9Z,12Z,15Z,18Z,21Z)-Tetracosahexaenoyl-CoA => (2E,6Z,9Z,12Z,15Z,18Z,21Z)-Tetracosaheptaenoyl-CoA. (6Z,9Z,12Z,15Z,18Z,21Z)-Tetracosahexaenoyl-CoA + Oxygen <=> (2E,6Z,9Z,12Z,15Z,18Z,21Z)-Tetracosaheptaenoyl-CoA + Hydrogen peroxide (R07934, EC 1.3.3.6). Catalysed by acyl-CoA oxidase: 119829483, 119829556, 119829558, 119829689, 119829734, Acox3, 119835132.
(2) (2E,6Z,9Z,12Z,15Z,18Z,21Z)-Tetracosaheptaenoyl-CoA => (3R,6Z,9Z,12Z,15Z,18Z,21Z)-3-Hydroxytetracosahexaenoyl-CoA. (3R,6Z,9Z,12Z,15Z,18Z,21Z)-3-Hydroxytetracosahexaenoyl-CoA <=> (2E,6Z,9Z,12Z,15Z,18Z,21Z)-Tetracosaheptaenoyl-CoA + H2O (R07935, EC 4.2.1.119). Catalysed by (3R)-3-hydroxyacyl-CoA dehydrogenase / 3a,7a,12a-trihydroxy-5b-cholest-24-enoyl-CoA hydratase / enoyl-CoA hydratase 2: Mfe2 (119831635).
(3) (3R,6Z,9Z,12Z,15Z,18Z,21Z)-3-Hydroxytetracosahexaenoyl-CoA => (6Z,9Z,12Z,15Z,18Z,21Z)-3-Oxotetracosahexaenoyl-CoA. (3R,6Z,9Z,12Z,15Z,18Z,21Z)-3-Hydroxytetracosahexaenoyl-CoA + NAD+ <=> (6Z,9Z,12Z,15Z,18Z,21Z)-3-Oxotetracosahexaenoyl-CoA + NADH + H+ (R07936, EC 1.1.1.-). Catalysed by (3R)-3-hydroxyacyl-CoA dehydrogenase / 3a,7a,12a-trihydroxy-5b-cholest-24-enoyl-CoA hydratase / enoyl-CoA hydratase 2: Mfe2.
(4) (6Z,9Z,12Z,15Z,18Z,21Z)-3-Oxotetracosahexaenoyl-CoA => (4Z,7Z,10Z,13Z,16Z,19Z)-Docosahexaenoyl-CoA. (4Z,7Z,10Z,13Z,16Z,19Z)-Docosahexaenoyl-CoA + Acetyl-CoA <=> CoA + (6Z,9Z,12Z,15Z,18Z,21Z)-3-Oxotetracosahexaenoyl-CoA (R07937, EC 2.3.1.176). Catalysed by sterol carrier protein 2: ScpX (119839874).
(5) New starting compound: (6Z,9Z,12Z,15Z,18Z)-Tetracosapentaenoyl-CoA => (2E,6Z,9Z,12Z,15Z,18Z)-Tetracosahexaenoyl-CoA. (6Z,9Z,12Z,15Z,18Z)-Tetracosapentaenoyl-CoA + Oxygen <=> (2E,6Z,9Z,12Z,15Z,18Z)-Tetracosahexaenoyl-CoA + Hydrogen peroxide (R07950, EC 1.3.3.6). Catalysed by acyl-CoA oxidase: 119829483, 119829556, 119829558, 119829689, 119829734, Acox3, 119835132.
(6) (2E,6Z,9Z,12Z,15Z,18Z)-Tetracosahexaenoyl-CoA => (3R,6Z,9Z,12Z,15Z,18Z)-3-Hydroxytetracosapentaenoyl-CoA. (3R,6Z,9Z,12Z,15Z,18Z)-3-Hydroxytetracosapentaenoyl-CoA <=> (2E,6Z,9Z,12Z,15Z,18Z)-Tetracosahexaenoyl-CoA + H2O (R07951, EC 4.2.1.119). Catalysed by (3R)-3-hydroxyacyl-CoA dehydrogenase / 3a,7a,12a-trihydroxy-5b-cholest-24-enoyl-CoA hydratase / enoyl-CoA hydratase 2: Mfe2.
(7) (3R,6Z,9Z,12Z,15Z,18Z)-3-Hydroxytetracosapentaenoyl-CoA => (6Z,9Z,12Z,15Z,18Z)-3-Oxotetracosapentaenoyl-CoA. (3R,6Z,9Z,12Z,15Z,18Z)-3-Hydroxytetracosapentaenoyl-CoA + NAD+ <=> (6Z,9Z,12Z,15Z,18Z)-3-Oxotetracosapentaenoyl-CoA + NADH + H+ (R07952, EC 1.1.1.-). Catalysed by (3R)-3-hydroxyacyl-CoA dehydrogenase / 3a,7a,12a-trihydroxy-5b-cholest-24-enoyl-CoA hydratase / enoyl-CoA hydratase 2: Mfe2.
(8) (6Z,9Z,12Z,15Z,18Z)-3-Oxotetracosapentaenoyl-CoA => (4Z,7Z,10Z,13Z,16Z)-Docosapentaenoyl-CoA. (4Z,7Z,10Z,13Z,16Z)-Docosapentaenoyl-CoA + Acetyl-CoA <=> CoA + (6Z,9Z,12Z,15Z,18Z)-3-Oxotetracosapentaenoyl-CoA (R07953, EC 2.3.1.176). Catalysed by sterol carrier protein 2: ScpX.

Fatty acid biosynthesis, initiation (module M00082, complete in this genome):
(1) Acetyl-CoA => Malonyl-CoA. ATP + Acetyl-CoA + HCO3- <=> ADP + Orthophosphate + Malonyl-CoA (R00742, EC 6.4.1.2). Catalysed by acetyl-CoA carboxylase / biotin carboxylase 1: ACC (119838082).
(2) Malonyl-CoA => Malonyl-[acyl-carrier protein]. Malonyl-CoA + Acyl-carrier protein <=> CoA + Malonyl-[acyl-carrier protein] (R01626, EC 2.3.1.39, 2.3.1.85). Catalysed by [acyl-carrier-protein] S-malonyltransferase: beg (119829412); fatty acid synthase, animal type: FASN1, FASN3, 119835685, 119835701, 119835711, 119835720, 119835731.
(3) From the substrate of step 1: Acetyl-CoA => Acetyl-[acyl-carrier protein]. Acetyl-CoA + Acyl-carrier protein <=> CoA + Acetyl-[acyl-carrier protein] (R01624, EC 2.3.1.85). Catalysed by fatty acid synthase, animal type: FASN1, FASN3, 119835685, 119835701, 119835711, 119835720, 119835731.
(4) Acetyl-[acyl-carrier protein] + Malonyl-[acyl-carrier protein] => Acetoacetyl-[acp]. Reaction R04355 (FASN1, FASN3, 119835685, 119835701, 119835711, 119835720, 119835731, 119835120), as in step 1 of module M00083.

Further reactions:
  Hexadecanoic acid => Palmitoyl-CoA. ATP + Hexadecanoic acid + CoA <=> AMP + Palmitoyl-CoA + Diphosphate (R01280, EC 6.2.1.3). Catalysed by long-chain-fatty-acid---CoA ligase: Acsl (119832165), 119839864; long-chain-fatty-acid---CoA ligase: 119829599.
  Hexadecanoyl-[acp] => Hexadecanoic acid. Hexadecanoyl-[acp] + H2O <=> Acyl-carrier protein + Hexadecanoic acid (R01706, EC 2.3.1.85). Catalysed by fatty acid synthase, animal type: FASN1, FASN3, 119835685, 119835701, 119835711, 119835720, 119835731.
  Hexadecanoyl-[acp] => 3-Oxostearoyl-[acp]. Hexadecanoyl-[acp] + Malonyl-[acyl-carrier protein] <=> 3-Oxostearoyl-[acp] + Acyl-carrier protein + CO2 (R07762, EC 2.3.1.179, 2.3.1.199). Catalysed by 3-oxoacyl-[acyl-carrier-protein] synthase II: 119835120; elongation of very long chain fatty acids protein 6: Baldspot (119831135).
  Palmitoyl-CoA => Hexadecanoic acid. Palmitoyl-CoA + H2O <=> CoA + Hexadecanoic acid (R01274, EC 3.1.2.22). Catalysed by palmitoyl-protein thioesterase: Ppt1 (119828285), Ppt2 (119836227).
  Palmitoyl-CoA => 3-Oxostearoyl-CoA. Malonyl-CoA + Palmitoyl-CoA <=> 3-Oxostearoyl-CoA + CoA + CO2 (R07758, EC 2.3.1.199). Catalysed by elongation of very long chain fatty acids protein 6: Baldspot.
  3-Oxostearoyl-CoA => 3-Hydroxyoctadecanoyl-CoA. 3-Oxostearoyl-CoA + NADPH + H+ <=> 3-Hydroxyoctadecanoyl-CoA + NADP+ (R07759, EC 1.1.1.330). Catalysed by 17beta-estradiol 17-dehydrogenase / very-long-chain 3-oxoacyl-CoA reductase: spidey (119833435).
  3-Hydroxyoctadecanoyl-CoA => (2E)-Octadecenoyl-CoA. 3-Hydroxyoctadecanoyl-CoA <=> (2E)-Octadecenoyl-CoA + H2O (R07760, EC 4.2.1.134). Catalysed by very-long-chain (3R)-3-hydroxyacyl-CoA dehydratase: Hacd1 (119830588), Hacd2 (119839683).
  (2E)-Octadecenoyl-CoA => Stearoyl-CoA. (2E)-Octadecenoyl-CoA + NADPH + H+ <=> Stearoyl-CoA + NADP+ (R07761, EC 1.3.1.93). Catalysed by very-long-chain enoyl-CoA reductase: Sc2 (119829437).
  Links Stearoyl-CoA and Oleoyl-CoA. Stearoyl-CoA + 2 Ferrocytochrome b5 + Oxygen + 2 H+ <=> Oleoyl-CoA + 2 Ferricytochrome b5 + 2 H2O (R02222, EC 1.14.19.1). Catalysed by stearoyl-CoA desaturase (Delta-9 desaturase): 119830777, 119834404, Desat3 (119834497), 119834576, BmorPDSN (119834665), DESAT4 (119834719), 119837827, 119837833, 119839017, 119839396, 119839621.
  L-Palmitoylcarnitine => Palmitoyl-CoA. Palmitoyl-CoA + L-Carnitine <=> CoA + L-Palmitoylcarnitine (R01923, EC 2.3.1.21). Catalysed by carnitine O-palmitoyltransferase 1, liver isoform: whd (119835450); carnitine O-palmitoyltransferase 2: CPT2 (119834472).
  Malonate => Malonyl-CoA. ATP + Malonate + CoA <=> AMP + Diphosphate + Malonyl-CoA (R12300, EC 6.2.1.76, 6.2.1.-). Catalysed by malonyl-CoA/methylmalonyl-CoA synthetase: Acsf3 (119837090).

Other genes on the map:
  119828523: elongation of very long chain fatty acids protein AAEL008004-like [K10249; EC 2.3.1.199]
  119831220: elongation of very long chain fatty acids protein 4-like [K10249; EC 2.3.1.199]
  119833605: elongation of very long chain fatty acids protein 4-like [K10249; EC 2.3.1.199]
  sit (119831045): elongation of very long chain fatty acids protein 7-like [K10250; EC 2.3.1.199]
  119831123: elongation of very long chain fatty acids protein 7-like [K10250; EC 2.3.1.199]
  Elovl7 (119831245): elongation of very long chain fatty acids protein [K10250; EC 2.3.1.199]
  119831308: elongation of very long chain fatty acids protein AAEL008004-like [K10250; EC 2.3.1.199]
  119831363: elongation of very long chain fatty acids protein 7-like [K10250; EC 2.3.1.199]
  119831364: elongation of very long chain fatty acids protein AAEL008004-like [K10250; EC 2.3.1.199]
  119831426: elongation of very long chain fatty acids protein AAEL008004-like [K10250; EC 2.3.1.199]
  119831681: elongation of very long chain fatty acids protein [K10250; EC 2.3.1.199]
  119830277: estradiol 17-beta-dehydrogenase 8-like [K13370; EC 1.1.1.62, 1.1.1.239]
  119830278: estradiol 17-beta-dehydrogenase 8-like [K13370; EC 1.1.1.62, 1.1.1.239]

Modules complete in this genome:
  beta-Oxidation, acyl-CoA synthesis (M00086)
  Fatty acid elongation in endoplasmic reticulum (M00415)
  Fatty acid biosynthesis, initiation (M00082)
  Fatty acid biosynthesis, elongation (M00083)
  Fatty acid elongation in mitochondria (M00085)
  beta-Oxidation (M00087)
  beta-Oxidation, peroxisome, VLCFA (M00861)
